One subsystem of AGORA2 Salmonella enterica subsp houtenae str ATCC BAA 1581, a genome-scale metabolic model of Salmonella enterica subsp houtenae str ATCC BAA 1581, version 2.01: 23 reactions and 21 genes.

1. Carbamoyl-Phosphate Synthase (Glutamine-Hydrolysing), EC 6.3.5.5
   2 ATP + L-glutamine + H2O + Bicarbonate → 2 ADP + Carbamoyl phosphate + L-glutamate + 2 H+ + phosphate  (cytosol)
   Genes: 523831.5.49_4.peg or 523831.5.50_1.peg

2. aspartate carbamoyltransferase, EC 2.1.3.2
   L-aspartate + Carbamoyl phosphate → N-Carbamoyl-L-aspartate + H+ + phosphate  (cytosol)
   Genes: 523831.5.4394_5.peg

3. Dihydroorotase, EC 3.5.2.3
   (S)-dihydroorotate + H2O ⇌ N-Carbamoyl-L-aspartate + H+  (cytosol)
   Genes: 523831.5.1030_6.peg

4. CTP Synthase (Glutamine), EC 6.3.4.2
   ATP + L-glutamine + H2O + UTP → ADP + CTP + L-glutamate + 2 H+ + phosphate  (cytosol)
   Genes: 523831.5.2914_19.peg

5. dihydoorotic acid dehydrogenase (quinone8), EC 1.3.5.2
   (S)-dihydroorotate + Ubiquinone-8 → Orotate + Ubiquinol-8  (cytosol)
   Genes: 523831.5.914_7.peg

6. Orotidine-5-phosphate pyrophosphate phosphoribosyltransferase, EC 2.4.2.10
   Orotate + 5-Phospho-alpha-D-ribose 1-diphosphate → Orotidine 5-phosphate + Diphosphate  (cytosol)
   Genes: 523831.5.3679_13.peg

7. Orotidine-5-Phosphate Decarboxylase, EC 4.1.1.23
   H+ + Orotidine 5-phosphate → CO2 + UMP  (cytosol)
   Genes: 523831.5.1650_14.peg

8. dihydroorotic acid (menaquinone-8), EC 1.3.5.2
   (S)-dihydroorotate + Menaquinone 8 → Menaquinol 8 + Orotate  (cytosol)
   Genes: 523831.5.914_7.peg

9. Uridine Kinase (ATP:Uridine), EC 2.7.1.213, 2.7.1.48
   ATP + Uridine → ADP + H+ + UMP  (cytosol)
   Genes: SEHO0A_RS16695 or WP_000132083.1 or (WP_000806775.1 or SEHO0A_RS20220)

10. cytidine kinase (dCTP:Cytidine), EC 2.7.1.48
   Cytidine + dCTP → CMP + dCDP + H+  (cytosol)
   Genes: SEHO0A_RS16695 or (SEHO0A_RS20220 or WP_000806775.1)

11. cytidine kinase (dUTP:Cytidine), EC 2.7.1.48
   Cytidine + dUTP → CMP + dUDP + H+  (cytosol)
   Genes: SEHO0A_RS16695 or (SEHO0A_RS20220 or WP_000806775.1)

12. cytidine kinase (dATP:Cytidine), EC 2.7.1.48
   Cytidine + dATP → CMP + dADP + H+  (cytosol)
   Genes: SEHO0A_RS16695 or (WP_000806775.1 or SEHO0A_RS20220)

13. cytidine kinase (dGTP:Cytidine), EC 2.7.1.48
   Cytidine + dGTP → CMP + dGDP + H+  (cytosol)
   Genes: SEHO0A_RS16695 or (WP_000806775.1 or SEHO0A_RS20220)

14. cytidine kinase (dTTP:Cytidine), EC 2.7.1.48
   Cytidine + dTTP → CMP + dTDP + H+  (cytosol)
   Genes: SEHO0A_RS16695 or (SEHO0A_RS20220 or WP_000806775.1)

15. uridine kinase (GTP:Uridine), EC 2.7.1.48
   GTP + Uridine → GDP + H+ + UMP  (cytosol)
   Genes: SEHO0A_RS16695 or WP_000132083.1 or (SEHO0A_RS20220 or WP_000806775.1)

16. uridine kinase (ITP:Uridine), EC 2.7.1.48
   ITP(3-) + Uridine → H+ + IDP(3-) + UMP  (cytosol)
   Genes: SEHO0A_RS16695 or WP_000132083.1 or (SEHO0A_RS20220 or WP_000806775.1)

17. uridine kinase (UTP:Uridine), EC 2.7.1.48
   Uridine + UTP → H+ + UDP + UMP  (cytosol)
   Genes: SEHO0A_RS16695 or (WP_000806775.1 or SEHO0A_RS20220)

18. uridine kinase (dCTP:Uridine), EC 2.7.1.48
   dCTP + Uridine → dCDP + H+ + UMP  (cytosol)
   Genes: SEHO0A_RS16695 or (SEHO0A_RS20220 or WP_000806775.1)

19. uridine kinase (dUTP:Uridine), EC 2.7.1.48
   dUTP + Uridine → dUDP + H+ + UMP  (cytosol)
   Genes: SEHO0A_RS16695 or (WP_000806775.1 or SEHO0A_RS20220)

20. uridine kinase (dATP:Uridine), EC 2.7.1.48
   dATP + Uridine → dADP + H+ + UMP  (cytosol)
   Genes: SEHO0A_RS16695 or (SEHO0A_RS20220 or WP_000806775.1)

21. uridine kinase (dGTP:Uridine), EC 2.7.1.48
   dGTP + Uridine → dGDP + H+ + UMP  (cytosol)
   Genes: SEHO0A_RS16695 or (SEHO0A_RS20220 or WP_000806775.1)

22. uridine kinase (dTTP:Uridine), EC 2.7.1.48
   dTTP + Uridine → dTDP + H+ + UMP  (cytosol)
   Genes: SEHO0A_RS16695 or (SEHO0A_RS20220 or WP_000806775.1)

23. yUMP synthetase, EC 4.2.1.70
   alpha-D-Ribose 5-phosphate + uracil ⇌ H2O + Pseudouridine 5-phosphate  (cytosol)
   Genes: (SEHO0A_RS18015 and SEHO0A_RS21725) or (SEHO0A_RS12100 and (SEHO0A_RS19140 or WP_000079129.1) and SEHO0A_RS07400 and SEHO0A_RS14520 and SEHO0A_RS11830 and SEHO0A_RS17140)

Genes: 523831.5.4394_5.peg, 523831.5.49_4.peg, 523831.5.50_1.peg, 523831.5.2914_19.peg, 523831.5.914_7.peg, 523831.5.1030_6.peg, 523831.5.1650_14.peg, 523831.5.3679_13.peg, SEHO0A_RS16695, WP_000132083.1, WP_000806775.1, SEHO0A_RS20220, SEHO0A_RS18015, SEHO0A_RS21725, SEHO0A_RS12100, SEHO0A_RS19140, WP_000079129.1, SEHO0A_RS07400, SEHO0A_RS14520, SEHO0A_RS11830, SEHO0A_RS17140

Subsystem: Pyrimidine synthesis